Pathway: Methane metabolism - Blochmannia endosymbiont of Camponotus (Colobopsis) obliquus 757
KEGG pathway ben00680
Organism: Blochmannia endosymbiont of Camponotus (Colobopsis) obliquus 757 (Prokaryotes > Bacteria > Enterobacteria > Blochmanniella)
Derived from the reference map by orthology, which does not show that the pathway is active here.
Class: Metabolism > Energy metabolism

Methane is metabolized principally by methanotrophs and methanogens in the global carbon cycle. Methanotrophs consume methane as the only source of carbon, while methanogens produce methane as a metabolic byproduct. Methylotrophs, which are microorganisms that can obtain energy for growth by oxidizing one-carbon compounds, such as methanol and methane, are situated between methanotrophs and methanogens. Methanogens can obtain energy for growth by converting a limited number of substrates to methane under anaerobic conditions. Three types of methanogenic pathways are known: CO2 to methane, methanol to methane, and acetate to methane. Methanogens use 2-mercaptoethanesulfonate (CoM; coenzyme M) as the terminal methyl carrier in methanogenesis and have four enzymes for CoM biosynthesis. Coenzyme B-Coenzyme M heterodisulfide reductase (Hdr), requiring for the final reaction steps of methanogenic pathway, is divided into two types: cytoplasmic HdrABC in most methanogens and membrane-bound HdrED in Methanosarcina species. In methanotrophs and methyltrophs methane is oxidized to form formaldehyde, which is at the diverging point for further oxidation to CO2 for energy source and assimilation for biosynthesis. There are three pathways that convert formaldehyde to C2 or C3 compounds: serine pathway, ribulose monophosphate pathway, and xylulose monophosphate pathway. The first two pathways are found in prokaryotes and the third is found in yeast. As a special case of methylotrophs, various amines can be used as carbon sources in trimethylamine metabolism.

Formaldehyde assimilation, ribulose monophosphate pathway (module M00345, partly present):
(1) D-Ribulose 5-phosphate + Formaldehyde => D-arabino-Hex-3-ulose 6-phosphate. Reaction R05338. No gene is listed for this step.
(2) D-arabino-Hex-3-ulose 6-phosphate => D-Fructose 6-phosphate. Reaction R05339. No gene is listed for this step.
(3) D-Fructose 6-phosphate => D-Fructose 1,6-bisphosphate. ATP + D-Fructose 6-phosphate <=> ADP + D-Fructose 1,6-bisphosphate (R00756, EC 2.7.1.11). Catalysed by 6-phosphofructokinase 1: pfkA (BOBLI757_611).
(4) D-Fructose 1,6-bisphosphate <=> D-Glyceraldehyde 3-phosphate. D-Fructose 1,6-bisphosphate <=> Glycerone phosphate + D-Glyceraldehyde 3-phosphate (R01068, EC 4.1.2.13). Catalysed by fructose-bisphosphate aldolase, class II: fbaA (BOBLI757_255).

Further reactions:
Glycine => L-Serine. 5,10-Methylenetetrahydrofolate + Glycine + H2O <=> Tetrahydrofolate + L-Serine (R00945, EC 2.1.2.1). Catalysed by glycine hydroxymethyltransferase: glyA (BOBLI757_542).
2-Phospho-D-glycerate <=> Phosphoenolpyruvate. 2-Phospho-D-glycerate <=> Phosphoenolpyruvate + H2O (R00658, EC 4.2.1.11). Catalysed by enolase 1/2/3: eno (BOBLI757_157).
3-Phosphonooxypyruvate => O-Phospho-L-serine. O-Phospho-L-serine + 2-Oxoglutarate <=> 3-Phosphonooxypyruvate + L-Glutamate (R04173, EC 2.6.1.52). Catalysed by phosphoserine aminotransferase: serC (BOBLI757_386).
L-Serine => 5,10-Methylenetetrahydromethanopterin. L-Serine + 5,6,7,8-Tetrahydromethanopterin <=> 5,10-Methylenetetrahydromethanopterin + Glycine + H2O (R09099, EC 2.1.2.1). Catalysed by glycine hydroxymethyltransferase: glyA.
2-Phospho-D-glycerate <=> 3-Phospho-D-glycerate (R01518, EC 5.4.2.11). Catalysed by 2,3-bisphosphoglycerate-dependent phosphoglycerate mutase: gpmA (BOBLI757_346).

Compounds on the reference map, across all species:
CO2; Pyruvate; Acetyl-CoA; Acetate; Oxaloacetate; Glycine; Glyoxylate; Formate; L-Serine; Formaldehyde; Phosphoenolpyruvate; L-Tyrosine; D-Fructose 6-phosphate; Tetrahydrofolate; Glycerone phosphate; D-Glyceraldehyde 3-phosphate; Methanol; 5,10-Methylenetetrahydrofolate; (S)-Malate; Hydroxypyruvate; Glycerone; 3-Phospho-D-glycerate; D-Ribulose 5-phosphate; Methylamine; Acetyl phosphate; D-Xylulose 5-phosphate; CO; D-Glycerate; 2-Oxoadipate; D-Fructose 1,6-bisphosphate; Tyramine; Dimethylamine; Trimethylamine; Sulfoacetaldehyde; 2-Phospho-D-glycerate; Methanofuran; Coenzyme F420; Formylmethanofuran; O-Phospho-L-serine; S-Formylglutathione; N-Methyl-L-glutamate; Reduced coenzyme F420; Trimethylamine N-oxide; 5,6,7,8-Tetrahydromethanopterin; 5-Formyl-5,6,7,8-tetrahydromethanopterin; Methane; 3-Phosphonooxypyruvate; Coenzyme M; 2-(Methylthio)ethanesulfonate; 5,10-Methenyltetrahydromethanopterin; L-Malyl-CoA; 5,10-Methylenetetrahydromethanopterin; 5-Methyl-5,6,7,8-tetrahydromethanopterin; Coenzyme B; 5-Amino-6-(1-D-ribitylamino)uracil; Coenzyme M 7-mercaptoheptanoylthreonine-phosphate heterodisulfide; 3-Sulfopyruvate; D-arabino-Hex-3-ulose 6-phosphate; (2R)-O-Phospho-3-sulfolactate; (2R)-3-Sulfolactate; S-(Hydroxymethyl)glutathione; (R)-(Homo)2-citrate; 2-Oxopimelate; 2-Oxosuberate; 7-Oxoheptanoic acid; 7-Mercaptoheptanoic acid; 7-Mercaptoheptanoylthreonine; (-)-threo-Iso(homo)2-citrate; (R)-(Homo)3-citrate; (-)-threo-Iso(homo)3-citrate; 5-Methyl-H4SPT; Tetrahydrosarcinapterin; Coenzyme F420-3; Coenzyme F420-1; Coenzyme F420-0; 7,8-Didemethyl-8-hydroxy-5-deazariboflavin; (2S)-Lactyl-2-diphospho-5'-guanosine; (2S)-2-Phospholactate; cis-(Homo)2-aconitate; cis-(Homo)3-aconitate; gamma-Glutamyltyramine; (5-Formylfuran-3-yl)methyl phosphate; [5-(Aminomethyl)furan-3-yl]methyl phosphate; [5-(Aminomethyl)furan-3-yl]methyl diphosphate; (4-{4-[2-(gamma-L-Glutamylamino)ethyl]phenoxymethyl}furan-2-yl)methanamine; 5-Amino-5-(4-hydroxybenzyl)-6-(D-ribitylimino)-5,6-dihydrouracil; Dehydro coenzyme F420-0; Enolpyruvoyl-2-diphospho-5'-guanosine

Related pathways:
Glycolysis / Gluconeogenesis; Pentose phosphate pathway; Glycine, serine and threonine metabolism; Lysine biosynthesis; Glyoxylate and dicarboxylate metabolism; Other carbon fixation pathways; Riboflavin metabolism; Folate biosynthesis; Sulfur metabolism
